One subsystem of 626369.3 (emmamglass/ProbioticsAndWomensHealth), a genome-scale metabolic model of Granulicatella elegans ATCC 700633: 4 reactions and 7 genes.
The model file names no subsystems; reactions are grouped by the subsystem or pathway that their identifiers have in BiGG, VMH, KEGG or MetaCyc, so a group may be only a fragment of its pathway.
The model names genes by KEGG entries, such as srq:SR187_1570. These are probably homologs, not this organism's own genes.

1. Aminomethyltransferase, EC 1.4.4.2, 1.8.1.4, 2.1.2.10
   NAD + Glycine + Tetrahydrofolate <-> NADH + CO2 + NH3 + 5-10-Methylenetetrahydrofolate  (cytosol)
   Genes: srq:SR187_1570 or oih:OB1415 or caw:Q783_01700 or vte:BHY08_08220

2. Phosphoglycolate Phosphatase, Glyoxysomal, EC 3.1.3.18
   2-Phosphoglycolate + H2O -> Phosphate + Glycolate  (cytosol)
   Genes: cthd:CDO33_18140

3. (S)-2-Hydroxy-Acid Oxidase, EC 1.1.3.15
   O2 + Glycolate -> H2O2 + Glyoxalate  (cytosol)
   Genes: bts:Btus_1991

4. CAT, EC 1.11.1.21, 1.11.1.6
   2 H2O2 -> 2 H2O + O2  (cytosol)
   Genes: rsa:RSal33209_0845

Subsystem: Glyoxylate and dicarboxylate metabolism